One subsystem of AGORA 1.03 Paenibacillus daejeonensis DSM 15491, a genome-scale metabolic model of Paenibacillus daejeonensis DSM 15491: 15 reactions and 19 genes.

- D-ribulose 5-phosphate(2-) -> 3,4-dihydroxy-2-butanone 4-phosphate + Formate + proton in the cytosol. 3,4-Dihydroxy-2-butanone-4-phosphate synthase (EC 4.1.99.12), encoded by 1122917.3.peg.4766.
- 4-(1-D-Ribitylamino)-5-aminouracil + 3,4-dihydroxy-2-butanone 4-phosphate -> 6,7-Dimethyl-8-(1-D-ribityl)lumazine + 2 Water + hydrogenphosphate in the cytosol. riboflavin synthase (EC 2.5.1.78, 2.5.1.9), encoded by 1122917.3.peg.4765.
- 2 6,7-Dimethyl-8-(1-D-ribityl)lumazine -> 4-(1-D-Ribitylamino)-5-aminouracil + Riboflavin in the cytosol. riboflavin synthase (EC 2.5.1.9), encoded by 1122917.3.peg.4767.
- proton + Nicotinamide adenine dinucleotide - reduced + Riboflavin -> Nicotinamide adenine dinucleotide + Reduced riboflavin in the cytosol. flavin reductase (NAD) (EC 1.5.1.36, 1.5.1.41), encoded by g.29647.CDS.4054 or g.29647.CDS.3792.
- ATP + Riboflavin -> ADP + FMN + proton in the cytosol. Riboflavin Kinase (EC 2.7.1.26), encoded by 1122917.3.peg.5521.
- ATP + FMN + proton -> Flavin adenine dinucleotide oxidized + Diphosphate in the cytosol. FMN Adenylyltransferase (EC 2.7.7.2), encoded by 1122917.3.peg.5521.
- FMN + proton + Nicotinamide adenine dinucleotide - reduced -> Reduced FMN + Nicotinamide adenine dinucleotide in the cytosol. FMN reductase (EC 1.5.1.-, 1.5.1.36, 1.5.1.39), encoded by g.29647.CDS.1962.
- 4 Fe2+ + 4 proton + O2 -> 4 Fe3+ + 2 Water in the cytosol. Ferroxidase (EC 1.16.3.1), encoded by g.29647.CDS.1697.
- GTP + 3 Water -> 2,5-Diamino-6-hydroxy-4-(5-phosphoribosylamino)-pyrimidine + Formate + 2 proton + Diphosphate in the cytosol. GTP cyclohydrolase II, encoded by g.29647.CDS.4601 or g.29647.CDS.871.
- 2,5-Diamino-6-hydroxy-4-(5-phosphoribosylamino)-pyrimidine + Water + proton -> 5-Amino-6-(5-phosphoribosylamino)uracil + Ammonium in the cytosol. diaminohydroxyphosphoribosylaminopyrimidine deaminase, encoded by (g.29647.CDS.4770 and (g.29647.CDS.1814 or g.29647.CDS.4770)) or g.29647.CDS.5100.
- 5-Amino-6-(5-phosphoribosylamino)uracil + proton + Nicotinamide adenine dinucleotide phosphate - reduced -> 5-Amino-6-(5-phosphoribitylamino)uracil + Nicotinamide adenine dinucleotide phosphate in the cytosol. 5-amino-6-(5-phosphoribosylamino)uracil reductase (EC 1.1.1.193), encoded by 1122917.3.peg.1553 or 1122917.3.peg.4768.
- 5-Amino-6-(5-phosphoribitylamino)uracil + Water -> 4-(1-D-Ribitylamino)-5-aminouracil + hydrogenphosphate in the cytosol. pyrimidine phosphatase (EC 3.1.3.-, 3.1.3.104), encoded by unknown gene.
- GTP + 3 Water -> 2,5-Diamino-6-(ribosylamino)-4-(3H)-pyrimidinone 5-phosphate + Formate + 2 proton + Diphosphate in the cytosol. GTP cyclohydrolase II (25drapp) (EC 3.5.4.25), encoded by 1122917.3.peg.4766 or 1122917.3.peg.825.
- 2,5-Diamino-6-(ribosylamino)-4-(3H)-pyrimidinone 5-phosphate + Water + proton -> 5-Amino-6-(5-phosphoribosylamino)uracil + Ammonium in the cytosol. diaminohydroxyphosphoribosylaminopryrimidine deaminase (25drapp) (EC 3.5.4.26), encoded by 1122917.3.peg.4768.
- ATP + GTP -> AMP + Guanosine 3-diphosphate 5-triphosphate + proton in the cytosol. GTP diphosphokinase (EC 2.7.6.5), encoded by g.29647.CDS.6236 or (g.29647.CDS.4833 or g.29647.CDS.4589).

Genes: 1122917.3.peg.1553, 1122917.3.peg.4768, 1122917.3.peg.4766, g.29647.CDS.4770, g.29647.CDS.1814, g.29647.CDS.5100, g.29647.CDS.1697, g.29647.CDS.4054, g.29647.CDS.3792, 1122917.3.peg.5521, g.29647.CDS.1962, g.29647.CDS.4601, g.29647.CDS.871, 1122917.3.peg.825, g.29647.CDS.6236, g.29647.CDS.4833, g.29647.CDS.4589, 1122917.3.peg.4765, 1122917.3.peg.4767

Subsystem: Vitamin B2 metabolism